SRR9219860.asm1 (Gibbons-Lab/2021_microbiome_course_data): Pyruvate metabolism
Organism: an organism or community that the file does not name
21 reactions and 47 genes.
The model file names no subsystems; reactions are grouped by the subsystem or pathway that their identifiers have in BiGG, VMH, KEGG or MetaCyc, so a group may be only a fragment of its pathway.

1. AADb
   Acetate + ATP ⇌ Acetyl-adenylate + Diphosphate  (cytosol)
   Genes: k141_244_64

2. AADa
   Acetyl-adenylate + Coenzyme A ⇌ Acetyl-CoA + AMP  (cytosol)
   Genes: k141_244_64

3. Acetaldehyde dehydrogenase (acetylating) (ACALD), EC 1.2.1.10
   Acetaldehyde + Coenzyme A + Nicotinamide adenine dinucleotide ⇌ Acetyl-CoA + H+ + Nicotinamide adenine dinucleotide - reduced  (cytosol)
   Genes: k141_1056_400 or k141_2028_2 or k141_2208_188 or k141_360_74
   Rhea 23288, 23289; KEGG R00228; MetaNetX MNXR95210

4. Phosphotransacetylase (PTAr), EC 2.3.1.8
   Acetyl-CoA + Phosphate ⇌ Acetyl phosphate + Coenzyme A  (cytosol)
   Genes: k141_2208_191 or k141_2208_196 or k141_2208_47
   Rhea 19521, 19522; KEGG R00230; MetaNetX MNXR103319

5. Acetate kinase (ACKr), EC 2.7.2.1, 2.7.2.15
   Acetate + ATP ⇌ Acetyl phosphate + ADP  (cytosol)
   Genes: k141_1056_500 or k141_2208_46 or k141_624_119
   Rhea 11352, 11353; KEGG R00315; MetaNetX MNXR95269

6. Succinyl-CoA:acetate CoA transferase (SUCOAACTr), EC 2.8.3.18
   Acetate + Succinyl-CoA ⇌ Acetyl-CoA + Succinate  (cytosol)
   Genes: k141_1056_279
   Rhea 35711, 35712; KEGG R10343; MetaNetX MNXR104636

7. 2-alpha-Hydroxyethylthiamine diphosphate lipoamide (ACLS_d)
   Hydroxy ethyl Thiamin diphosphate + Lipoamide ⇌ S-Acetyldihydrolipoamide + Thiamine diphosphate  (cytosol)
   Genes: k141_1825_289

8. Acetyl-CoA synthetase (ACS), EC 6.2.1.1
   Acetate + ATP + Coenzyme A → Acetyl-CoA + AMP + Diphosphate  (cytosol)
   Genes: k141_1782_4 or k141_2194_3 or k141_244_64
   Rhea 23176, 23177; KEGG R00235; MetaNetX MNXR95413

9. Alcohol dehydrogenase (L-lactaldehyde) (ALCD22_L), EC 1.1.1.21, 1.1.1.6, 1.1.1.78
   L-Lactaldehyde + Nicotinamide adenine dinucleotide ⇌ H+ + Methylglyoxal + Nicotinamide adenine dinucleotide - reduced  (cytosol)
   Genes: k141_1056_392 or k141_2386_185 or k141_918_2
   KEGG R02531, R10715; MetaNetX MNXR95715

10. Aldose reductase (acetol) (ALR3)
   Acetol cytosol + H+ + Nicotinamide adenine dinucleotide phosphate - reduced → (S)-Propane-1,2-diol + Nicotinamide adenine dinucleotide phosphate  (cytosol)
   Genes: k141_1056_401 or k141_360_74
   MetaNetX MNXR95789

11. (S)-Malate:(acceptor) oxidoreductase (DMALRED), EC 1.1.5.4
   Flavin adenine dinucleotide oxidized + L-Malate → Flavin adenine dinucleotide reduced + Oxaloacetate  (cytosol)
   Genes: k141_2146_42
   Rhea 31291, 31292; KEGG R01257; MetaNetX MNXR97508

12. Oxaloacetate decarboxylase (OAADC), EC 1.1.1.38, 1.1.1.40, 4.1.1.3
   H+ + Oxaloacetate → CO2 + Pyruvate  (cytosol)
   Genes: k141_2208_196 or k141_624_118
   Rhea 15641, 15642; KEGG R00217; MetaNetX MNXR102097

13. D-lactate dehydrogenase (LDH_D), EC 1.1.1.28
   D-Lactate + Nicotinamide adenine dinucleotide ⇌ H+ + Nicotinamide adenine dinucleotide - reduced + Pyruvate  (cytosol)
   Genes: k141_1056_364 or k141_1306_14 or k141_2146_117
   Rhea 16369, 16370; KEGG R00704; MetaNetX MNXR101037

14. Pyruvate formate lyase (PFL), EC 2.3.1.54
   Coenzyme A + Pyruvate → Acetyl-CoA + Formate  (cytosol)
   Genes: k141_229_85 or k141_2536_2 or k141_932_36 or (k141_1056_499 and k141_932_35) or (k141_1782_9 and k141_932_35) or (k141_229_85 and k141_229_86) or (k141_229_85 and k141_373_65) or (k141_373_65 and k141_373_66) or (k141_932_35 and k141_932_36) or (k141_1782_9 and k141_932_35 and k141_932_36)
   Rhea 11844, 11845; KEGG R00212; MetaNetX MNXR102514

15. Pyruvate flavodoxin oxidoreductase (PFOR), EC 1.2.7.-, 1.2.7.1
   Coenzyme A + Flavodoxin (oxidized) - obsolete + H+ + Pyruvate → Acetyl-CoA + CO2 + Flavodoxin (reduced) - obsolete  (cytosol)
   Genes: (k141_1056_253 and k141_1306_11) or (k141_1306_11 and k141_1592_92)
   KEGG R10866; MetaNetX MNXR102515

16. Pyruvate decarboxylase (PYRDC), EC 4.1.1.1
   H+ + Pyruvate → Acetaldehyde + CO2  (cytosol)
   Genes: k141_354_2 or k141_558_1
   Rhea 45484, 45485; KEGG R00224; MetaNetX MNXR103379

17. Alcohol dehydrogenase  reverse rxn  acetaldehyde   ethanol (ALCD2ir), EC 1.1.1.1, 1.1.1.71
   Acetaldehyde + H+ + Nicotinamide adenine dinucleotide - reduced ⇌ Ethanol + Nicotinamide adenine dinucleotide  (cytosol)
   Genes: k141_1276_16 or k141_1364_20 or k141_2028_27 or k141_2208_283 or k141_2386_185 or k141_713_95
   Rhea 25290, 25291; KEGG R00754; MetaNetX MNXR95725

18. Alcohol dehydrogenase (ethanol) (ALCD2x), EC 1.1.1.1, 1.1.1.71
   Ethanol + Nicotinamide adenine dinucleotide ⇌ Acetaldehyde + H+ + Nicotinamide adenine dinucleotide - reduced  (cytosol)
   Genes: k141_1276_16 or k141_1283_2 or k141_2208_186 or k141_2386_185 or k141_360_74 or k141_713_95 or k141_918_2
   Rhea 25290, 25291; KEGG R00754; MetaNetX MNXR95725

19. D-Lactaldehyde NAD+ oxidoreductase (glutathione-formylating) (LALDO)
   Reduced glutathione + D-Lactaldehyde + Nicotinamide adenine dinucleotide ⇌ H+ + (R)-S-Lactoylglutathione + Nicotinamide adenine dinucleotide - reduced  (cytosol)
   Genes: k141_2386_185
   KEGG R03082; MetaNetX MNXR101009

20. L LACD (L_LACD)
   2 Ferricytochrome c C42H52FeN8O6S2 + L-Lactate → 2 Ferrocytochrome c C42H53FeN8O6S2 + Pyruvate  (cytosol)
   Genes: k141_713_80
   MetaNetX MNXR101095

21. Sodium transport out via ABC system (NAabcO), EC 3.6.3.15, 3.6.3.7
   ATP [cytosol] + H2O [cytosol] + Sodium [cytosol] → ADP [cytosol] + H+ [cytosol] + Sodium [extracellular space] + Phosphate [cytosol]
   Genes: k141_1271_45
   Rhea 14633, 14634; MetaNetX MNXR101802